Path2Models BMID000000140713: Phenylalanine metabolism
Organism: Desulfovibrio desulfuricans (strain ATCC 27774 / DSM 6949)
6 reactions and 8 genes.
The model assigns no subsystems; reactions are grouped by the KEGG pathway of their KEGG reaction, so a group may be only a fragment of its pathway. Arrows are two-way because the pipeline did not curate directions.

- diphosphate(3-) + AMP + phenylacetyl-CoA(4-) <=> CoA + ATP + phenylacetate in the intracellular. Phenylacetate:CoA ligase (EC 6.2.1.-, 6.2.1.30), encoded by Ddes_0319 or Ddes_0559 or Ddes_0939 or Ddes_2338.
- H2O + phenylacetyl-CoA(4-) <=> H(+) + CoA + phenylacetate in the intracellular. R09840 (EC 3.1.2.-), encoded by Ddes_1737.
- 2-oxoglutarate + L-phenylalanine <=> keto-phenylpyruvate + L-glutamate in the intracellular. L-Phenylalanine:2-oxoglutarate aminotransferase (EC 2.6.1.1, 2.6.1.24, 2.6.1.42, 2.6.1.5, 2.6.1.57, 2.6.1.58, 2.6.1.60, 2.6.1.7, 2.6.1.9), encoded by Ddes_0761 or Ddes_2089 or Ddes_2245.
- H2O + NAD(+) + L-phenylalanine <=> H(+) + NADH(2-) + NH4(+) + keto-phenylpyruvate in the intracellular. L-phenylalanine:NAD+ oxidoreductase (deaminating) (EC 1.4.1.20, 1.4.1.9), encoded by Ddes_0761 or Ddes_2089 or Ddes_2245.
- H2O + dioxygen + L-phenylalanine <=> NH4(+) + keto-phenylpyruvate + hydrogen peroxide in the intracellular. L-Phenylalanine:oxygen oxidoreductase (deaminating) (EC 1.4.3.2), encoded by Ddes_0761 or Ddes_2089 or Ddes_2245.
- pyruvate + L-phenylalanine <=> keto-phenylpyruvate + L-alanine zwitterion in the intracellular. L-phenylalanine:pyruvate aminotransferase (EC 2.6.1.58), encoded by Ddes_0761 or Ddes_2089 or Ddes_2245.

Genes: Ddes_0319, Ddes_0559, Ddes_0939, Ddes_2338, Ddes_0761, Ddes_2089, Ddes_2245, Ddes_1737